KBase model GCF_000014885.1: Pantothenate and CoA biosynthesis
Organism: Shewanella piezotolerans WP3
12 reactions and 10 genes.
The model file names no subsystems; reactions are grouped by the subsystem or pathway that their identifiers have in BiGG, VMH, KEGG or MetaCyc, so a group may be only a fragment of its pathway.

- ATP + PAN <-> ADP + H+ + 4-phosphopantothenate in the cytosol. ATP:pantothenate 4'-phosphotransferase (EC 2.7.1.33), encoded by SWP_RS08860.
- CTP + L-Cysteine + 4-phosphopantothenate -> PPi + CMP + 2 H+ + (R)-4'-Phosphopantothenoyl-L-cysteine in the cytosol. (R)-4'-Phosphopantothenate:L-cysteine ligase (EC 6.3.2.5), encoded by SWP_RS09840.
- H+ + (R)-4'-Phosphopantothenoyl-L-cysteine -> CO2 + Phosphopantetheine in the cytosol. N-[(R)-4'-Phosphopantothenoyl]-L-cysteine carboxy-lyase (EC 4.1.1.36), encoded by SWP_RS09840.
- ATP + Phosphopantetheine <-> PPi + Dephospho-CoA in the cytosol. ATP:pantetheine-4'-phosphate adenylyltransferase (EC 2.7.7.3), encoded by SWP_RS22105.
- ATP + Dephospho-CoA -> ADP + CoA + H+ in the cytosol. ATP:dephospho-CoA 3'-phosphotransferase (EC 2.7.1.24), encoded by SWP_RS21155.
- ATP + L-Cysteine + 4-phosphopantothenate -> PPi + AMP + 2 H+ + (R)-4'-Phosphopantothenoyl-L-cysteine in the cytosol. (R)-4'-Phosphopantothenate:L-cysteine ligase (EC 6.3.2.5, 6.3.2.51), encoded by SWP_RS09840.
- NADP + Pantoate <-> NADPH + H+ + 2-Dehydropantoate in the cytosol. (R)-Pantoate:NADP+ 2-oxidoreductase (EC 1.1.1.169), encoded by SWP_RS01625 or SWP_RS05060.
- H2O + 3-Methyl-2-oxobutanoate + 5-10-Methylenetetrahydrofolate <-> Tetrahydrofolate + 2-Dehydropantoate in the cytosol. 5,10-Methylenetetrahydrofolate:3-methyl-2-oxobutanoate hydroxymethyltransferase (EC 2.1.2.11), encoded by SWP_RS19580.
- NADPH + H+ + ALCTT <-> NADP + 2,3-Dihydroxy-isovalerate in the cytosol. 2,3-Dihydroxy-3-methylbutanoate:NADP+ oxidoreductase (isomerizing) (EC 1.1.1.86), encoded by SWP_RS01625.
- 2,3-Dihydroxy-isovalerate -> H2O + 3-Methyl-2-oxobutanoate in the cytosol. 2,3-Dihydroxy-3-methylbutanoate hydro-lyase (EC 4.2.1.9), encoded by SWP_RS01645.
- H2O + ACP -> 2 H+ + Phosphopantetheine + apo-ACP in the cytosol. [Acyl-carrier-protein] 4'-pantetheine-phosphohydrolase (EC 3.1.4.14), encoded by SWP_RS07475.
- CoA + apo-ACP <-> Adenosine 3-5-bisphosphate + ACP in the cytosol. CoA:apo-[acyl-carrier-protein] pantetheinephosphotransferase (EC 2.7.8.-, 2.7.8.7), encoded by SWP_RS16830.